One subsystem of KBase model GCF_000195315.1, a genome-scale metabolic model of Coriobacterium glomerans PW2: 9 reactions and 1 gene.
The model file names no subsystems; reactions are grouped by the subsystem or pathway that their identifiers have in BiGG, VMH, KEGG or MetaCyc, so a group may be only a fragment of its pathway.

reaction | equation | compartment | EC | gene rule | PMID
GTP 7,8-8,9-dihydrolase (diphosphate-forming) | 3 H2O + GTP → PPi + Formate + 3 H+ + 2,5-Diamino-6-(5'-phosphoribosylamino)-4-pyrimidineone | cytosol | 3.5.4.25 | - | -
2,5-Diamino-6-hydroxy-4-(5-phosphoribosylamino)-pyrimidine 2-aminohydrolase | H2O + H+ + 2,5-Diamino-6-(5'-phosphoribosylamino)-4-pyrimidineone → NH3 + 5-Amino-6--5-phosphoribosylaminouracil | cytosol | 3.5.4.26 | - | -
5-amino-6-(5-phosphoribitylamino)uracil:NADP+ 1'-oxidoreductase | NADPH + H+ + 5-Amino-6--5-phosphoribosylaminouracil → NADP + 5-Amino-6--5-phosphoribitylaminouracil | cytosol | 1.1.1.193 | - | -
pyrimidine phosphatase | H2O + 5-Amino-6--5-phosphoribitylaminouracil → Phosphate + 4--1-D-Ribitylamino-5-aminouracil | cytosol | 3.1.3.-, 3.1.3.104 | - | -
5-amino-6-(D-ribitylamino)uracil butanedionetransferase | 4--1-D-Ribitylamino-5-aminouracil + 3-4-dihydroxy-2-butanone4-phosphate → 2 H2O + Phosphate + H+ + 6-7-Dimethyl-8--1-D-ribityllumazine | cytosol | 2.5.1.78 | - | -
6,7-Dimethyl-8-(1-D-ribityl)lumazine:6,7-dimethyl-8-(1-D-ribityl)lumazine 2,3-butanediyltransferase | H+ + 2 6-7-Dimethyl-8--1-D-ribityllumazine → Riboflavin + 4--1-D-Ribitylamino-5-aminouracil | cytosol | 2.5.1.9 | - | -
ATP:riboflavin 5'-phosphotransferase | ATP + Riboflavin ⇌ ADP + FMN + H+ | cytosol | 2.7.1.26 | CORGL_RS05305 | -
ATP:FMN adenylyltransferase | ATP + FMN → PPi + FAD | cytosol | 2.7.7.2 | CORGL_RS05305 | -
D-ribulose 5-phosphate formate-lyase (L-3,4-dihydroxybutan-2-one 4-phosphate-forming) | D-Ribulose5-phosphate → Formate + H+ + 3-4-dihydroxy-2-butanone4-phosphate | cytosol | 4.1.99.12 | - | -

Subsystem: Riboflavin metabolism